Rectum.out.p_ctg.gfa.seq.fa.len.linear.fa.bin.313 (ParkinsonLab/ChickenGIT_modeling): gallate degradation III (anaerobic)
Organism: an organism or community that the file does not name
3 reactions and 3 genes.

reaction | equation | compartment | EC | gene rule | PMID
rxn00173_c0: acetyl-CoA:phosphate acetyltransferase | Phosphate + Acetyl-CoA ⇌ CoA + Acetylphosphate | cytosol | 2.3.1.8 | Rectum_out_p_ctg_gfa_seq_fa_len_linear_f_732550_733500 | -
rxn00225_c0: ATP:acetate phosphotransferase | ATP + Acetate ⇌ ADP + Acetylphosphate | cytosol | 2.7.2.1 | Rectum_out_p_ctg_gfa_seq_fa_len_linear_f_1298365_1299555 | -
rxn90001_c0: Butyryl-CoA dehydrogenase (Etf complex) | 2 NADH + Crotonyl-CoA + 2 Oxidizedferredoxin → 2 NAD + Butyryl-CoA + 2 Reducedferredoxin | cytosol | 1.3.1.109 | Rectum_out_p_ctg_gfa_seq_fa_len_linear_f_1505275_1504142 | -

Genes: Rectum_out_p_ctg_gfa_seq_fa_len_linear_f_732550_733500, Rectum_out_p_ctg_gfa_seq_fa_len_linear_f_1298365_1299555, Rectum_out_p_ctg_gfa_seq_fa_len_linear_f_1505275_1504142